# 2-Oxocarboxylic acid metabolism - Mesomycoplasma molare
KEGG pathway mmol01210
Organism: Mesomycoplasma molare (Prokaryotes > Bacteria > Mycoplasmatota > Mesomycoplasma)
Projected from a reference pathway through KEGG orthologs, so not all of it need apply to this organism.
Only part of this genome's gene assignments is listed here.
Class: Pathway map

Reactions
* 2-Oxoglutarate => Succinyl-CoA. 2-Oxoglutarate + CoA + NAD+ <=> Succinyl-CoA + CO2 + NADH + H+ (R08549, EC 1.2.1.105). Catalysed by dihydrolipoyl dehydrogenase: lpdA (NX772_00915).
* 2-Oxoadipate => Glutaryl-CoA. 2-Oxoadipate + CoA + NAD+ <=> Glutaryl-CoA + CO2 + NADH + H+ (R01933, EC 1.2.1.-). Catalysed by dihydrolipoyl dehydrogenase: lpdA.
* Pyruvate => Acetyl-CoA. Pyruvate + CoA + NAD+ <=> Acetyl-CoA + CO2 + NADH + H+ (R00209, EC 1.2.1.104). Catalysed by pyruvate dehydrogenase E1 component subunit alpha: pdhA (NX772_00900); dihydrolipoyl dehydrogenase: lpdA; pyruvate dehydrogenase E2 component (dihydrolipoyllysine-residue acetyltransferase): NX772_00910.
* 3-Methyl-2-oxobutanoic acid => 2-Methylpropanoyl-CoA. 3-Methyl-2-oxobutanoic acid + CoA + NAD+ <=> 2-Methylpropanoyl-CoA + CO2 + NADH + H+ (R01210, EC 1.2.1.25). Catalysed by dihydrolipoyl dehydrogenase: lpdA.
* (S)-3-Methyl-2-oxopentanoic acid => (S)-2-Methylbutanoyl-CoA. (S)-3-Methyl-2-oxopentanoic acid + CoA + NAD+ <=> (S)-2-Methylbutanoyl-CoA + CO2 + NADH + H+ (R03171, EC 1.2.1.25). Catalysed by dihydrolipoyl dehydrogenase: lpdA.
* 4-Methyl-2-oxopentanoate => 3-Methylbutanoyl-CoA. 4-Methyl-2-oxopentanoate + CoA + NAD+ <=> 3-Methylbutanoyl-CoA + CO2 + NADH + H+ (R01651, EC 1.2.1.25). Catalysed by dihydrolipoyl dehydrogenase: lpdA.
